Microbial metabolism in diverse environments - Pseudomonas sp. KUIN-1 (part 1 of 2)
KEGG pathway psku01120
Organism: Pseudomonas sp. KUIN-1 (Prokaryotes > Bacteria > other Gammaproteobacteria > Pseudomonas)
Genes are placed on KEGG's reference pathway by orthology. The organism may not use every step.
Class: Pathway map

Pentose phosphate pathway (Pentose phosphate cycle) (module M00004, complete in this genome):
1) beta-D-Glucose 6-phosphate <=> D-Glucono-1,5-lactone 6-phosphate. beta-D-Glucose 6-phosphate + NADP+ <=> D-Glucono-1,5-lactone 6-phosphate + NADPH + H+ (R02736, EC 1.1.1.363, 1.1.1.49). Catalysed by glucose-6-phosphate 1-dehydrogenase: zwf_1 (KUIN1_11660), zwf_2 (KUIN1_29060). Alternatively: beta-D-Glucose 6-phosphate + NAD+ <=> D-Glucono-1,5-lactone 6-phosphate + NADH + H+ (R10907, EC 1.1.1.363). Catalysed by glucose-6-phosphate 1-dehydrogenase: zwf_1, zwf_2.
2) D-Glucono-1,5-lactone 6-phosphate <=> 6-Phospho-D-gluconate. D-Glucono-1,5-lactone 6-phosphate + H2O <=> 6-Phospho-D-gluconate (R02035, EC 3.1.1.31). Catalysed by 6-phosphogluconolactonase: KUIN1_11670; 6-phosphogluconolactonase: KUIN1_16940, KUIN1_24910.
3) 6-Phospho-D-gluconate <=> D-Ribulose 5-phosphate. 6-Phospho-D-gluconate + NADP+ <=> D-Ribulose 5-phosphate + CO2 + NADPH + H+ (R01528, EC 1.1.1.44). Catalysed by 6-phosphogluconate dehydrogenase: KUIN1_29070. Alternatively: 6-Phospho-D-gluconate + NAD+ <=> D-Ribulose 5-phosphate + CO2 + NADH + H+ (R10221, EC 1.1.1.343). Catalysed by 6-phosphogluconate dehydrogenase: KUIN1_29070.
4) D-Ribulose 5-phosphate <=> D-Xylulose 5-phosphate (R01529, EC 5.1.3.1). Catalysed by ribulose-phosphate 3-epimerase: KUIN1_46120.
5) From the product of step 3: D-Ribulose 5-phosphate <=> D-Ribose 5-phosphate. D-Ribose 5-phosphate <=> D-Ribulose 5-phosphate (R01056, EC 5.3.1.6). Catalysed by ribose 5-phosphate isomerase A: rpiA (KUIN1_48930); ribose 5-phosphate isomerase B: KUIN1_25560.
6) D-Ribose 5-phosphate + D-Xylulose 5-phosphate <=> Sedoheptulose 7-phosphate + D-Glyceraldehyde 3-phosphate. Sedoheptulose 7-phosphate + D-Glyceraldehyde 3-phosphate <=> D-Ribose 5-phosphate + D-Xylulose 5-phosphate (R01641, EC 2.2.1.1). Catalysed by transketolase: y4mN (KUIN1_12290), y4mO (KUIN1_12300), KUIN1_47990.
7) Sedoheptulose 7-phosphate + D-Glyceraldehyde 3-phosphate <=> D-Erythrose 4-phosphate + D-Fructose 6-phosphate (R08575, EC 2.2.1.2). Catalysed by transaldolase: tal (KUIN1_19030).
8) D-Erythrose 4-phosphate + D-Xylulose 5-phosphate <=> D-Fructose 6-phosphate + D-Glyceraldehyde 3-phosphate. D-Fructose 6-phosphate + D-Glyceraldehyde 3-phosphate <=> D-Erythrose 4-phosphate + D-Xylulose 5-phosphate (R01067, EC 2.2.1.1). Catalysed by transketolase: y4mN, y4mO, KUIN1_47990.
9) D-Fructose 6-phosphate <=> alpha-D-Glucose 6-phosphate. alpha-D-Glucose 6-phosphate <=> D-Fructose 6-phosphate (R13199, EC 5.3.1.9). Catalysed by glucose-6-phosphate isomerase: pgi (KUIN1_08410).
10) alpha-D-Glucose 6-phosphate <=> beta-D-Glucose 6-phosphate (R02739, EC 5.1.3.15, 5.3.1.9). Catalysed by glucose-6-phosphate 1-epimerase: KUIN1_51100; glucose-6-phosphate isomerase: pgi.

Lysine degradation, bacteria, L-lysine => glutarate => succinate/acetyl-CoA (module M00957, complete in this genome):
1) L-Lysine <=> 5-Aminopentanamide. L-Lysine + Oxygen <=> 5-Aminopentanamide + CO2 + H2O (R00449, EC 1.13.12.2). Catalysed by lysine 2-monooxygenase: KUIN1_46720.
2) 5-Aminopentanamide <=> 5-Aminopentanoate. 5-Aminopentanamide + H2O <=> 5-Aminopentanoate + Ammonia (R02273, EC 3.5.1.30). Catalysed by 5-aminopentanamidase: KUIN1_46730.
3) 5-Aminopentanoate <=> 5-Oxopentanoate. 5-Aminopentanoate + 2-Oxoglutarate <=> 5-Oxopentanoate + L-Glutamate (R02274, EC 2.6.1.48). Catalysed by 4-aminobutyrate aminotransferase / (S)-3-amino-2-methylpropionate transaminase / 5-aminovalerate transaminase: KUIN1_01410; 5-aminovalerate/4-aminobutyrate aminotransferase: KUIN1_00950.
4) 5-Oxopentanoate <=> Glutarate. 5-Oxopentanoate + NAD+ + H2O <=> Glutarate + NADH + H+ (R02401, EC 1.2.1.20). Catalysed by succinate-semialdehyde dehydrogenase / glutarate-semialdehyde dehydrogenase: gabD (KUIN1_00960), KUIN1_01430, KUIN1_24060.
5) Glutarate + 2-Oxoglutarate <=> (S)-2-Hydroxyglutarate + Succinate. Reaction R12216. No gene is listed for this step.
6) (S)-2-Hydroxyglutarate <=> 2-Oxoglutarate. Reaction R12217. No gene is listed for this step.
7) From the product of step 4: Glutarate <=> Glutaryl-CoA. Glutarate + Succinyl-CoA <=> Glutaryl-CoA + Succinate (R13035, EC 2.8.3.-). Catalysed by glutaryl-CoA transferase: KUIN1_50780.
8) Glutaryl-CoA <=> Crotonoyl-CoA. Glutaryl-CoA + Electron-transferring flavoprotein <=> Crotonoyl-CoA + Reduced electron-transferring flavoprotein + CO2 (R02488, EC 1.3.8.6). Catalysed by glutaryl-CoA dehydrogenase: KUIN1_50790.
9) Crotonoyl-CoA <=> (S)-3-Hydroxybutanoyl-CoA. (S)-3-Hydroxybutanoyl-CoA <=> Crotonoyl-CoA + H2O (R03026, EC 4.2.1.17). Catalysed by enoyl-CoA hydratase: KUIN1_29490; 3-hydroxyacyl-CoA dehydrogenase / enoyl-CoA hydratase / 3-hydroxybutyryl-CoA epimerase / enoyl-CoA isomerase: fadB (KUIN1_32500).
10) (S)-3-Hydroxybutanoyl-CoA <=> Acetoacetyl-CoA. (S)-3-Hydroxybutanoyl-CoA + NAD+ <=> Acetoacetyl-CoA + NADH + H+ (R01975, EC 1.1.1.35). Catalysed by 3-hydroxyacyl-CoA dehydrogenase / enoyl-CoA hydratase / 3-hydroxybutyryl-CoA epimerase / enoyl-CoA isomerase: fadB.
11) Acetoacetyl-CoA <=> Acetyl-CoA. 2 Acetyl-CoA <=> CoA + Acetoacetyl-CoA (R00238, EC 2.3.1.16, 2.3.1.9). Catalysed by acetyl-CoA C-acetyltransferase: KUIN1_06600, KUIN1_08390, KUIN1_27170, KUIN1_29500; acetyl-CoA acyltransferase: fadA (KUIN1_32490).

Methylcitrate cycle (module M00982, complete in this genome):
1) Oxaloacetate + Propanoyl-CoA <=> 2-Methylcitrate. 2-Methylcitrate + CoA <=> Propanoyl-CoA + Oxaloacetate + H2O (R00931, EC 2.3.3.5). Catalysed by 2-methylcitrate synthase: KUIN1_20740.
2) 2-Methylcitrate <=> 2-Methyl-trans-aconitate. 2-Methylcitrate <=> 2-Methyl-trans-aconitate + H2O (R11263, EC 4.2.1.117). Catalysed by 2-methylcitrate dehydratase (2-methyl-trans-aconitate forming): KUIN1_20750.
3) 2-Methyl-trans-aconitate <=> (Z)-But-2-ene-1,2,3-tricarboxylate (R11264, EC 5.3.3.-). Catalysed by 2-methylaconitate isomerase: KUIN1_20760.
4) (Z)-But-2-ene-1,2,3-tricarboxylate <=> (2S,3R)-3-Hydroxybutane-1,2,3-tricarboxylate. (2S,3R)-3-Hydroxybutane-1,2,3-tricarboxylate <=> (Z)-But-2-ene-1,2,3-tricarboxylate + H2O (R04425, EC 4.2.1.99). Catalysed by aconitate hydratase 2 / 2-methylisocitrate dehydratase: KUIN1_17120.
5) (2S,3R)-3-Hydroxybutane-1,2,3-tricarboxylate <=> Succinate. (2S,3R)-3-Hydroxybutane-1,2,3-tricarboxylate <=> Pyruvate + Succinate (R00409, EC 4.1.3.30). Catalysed by isocitrate/methylisocitrate lyase: KUIN1_31500; methylisocitrate lyase: prpB (KUIN1_20730).
6) Succinate <=> Fumarate. Quinone + Succinate <=> Hydroquinone + Fumarate (R02164, EC 1.3.5.1). Catalysed by succinate dehydrogenase flavoprotein subunit: KUIN1_19910; succinate dehydrogenase iron-sulfur subunit: sdhB (KUIN1_19920); succinate dehydrogenase cytochrome b subunit: KUIN1_19890; succinate dehydrogenase membrane anchor subunit: KUIN1_19900.
7) Fumarate <=> (S)-Malate. (S)-Malate <=> Fumarate + H2O (R01082, EC 4.2.1.2). Catalysed by fumarate hydratase, class I: KUIN1_40070; fumarate hydratase, class II: fumC (KUIN1_36250).
8) (S)-Malate <=> Oxaloacetate. (S)-Malate + Quinone <=> Oxaloacetate + Hydroquinone (R00361, EC 1.1.5.4). Catalysed by malate dehydrogenase (quinone): mqo_1 (KUIN1_10160), mqo_2 (KUIN1_23800).

Entner-Doudoroff pathway, glucose-6P => glyceraldehyde-3P + pyruvate (module M00008, complete in this genome):
1) beta-D-Glucose 6-phosphate <=> D-Glucono-1,5-lactone 6-phosphate. Reaction R02736 (zwf_1, zwf_2), as in step 1 of module M00004.
2) D-Glucono-1,5-lactone 6-phosphate <=> 6-Phospho-D-gluconate. Reaction R02035 (KUIN1_11670, KUIN1_16940, KUIN1_24910), as in step 2 of module M00004.
3) 6-Phospho-D-gluconate <=> 2-Dehydro-3-deoxy-6-phospho-D-gluconate. 6-Phospho-D-gluconate <=> 2-Dehydro-3-deoxy-6-phospho-D-gluconate + H2O (R02036, EC 4.2.1.12). Catalysed by phosphogluconate dehydratase: KUIN1_11530.
4) 2-Dehydro-3-deoxy-6-phospho-D-gluconate <=> D-Glyceraldehyde 3-phosphate + Pyruvate (R05605, EC 4.1.2.14). Catalysed by 2-dehydro-3-deoxyphosphogluconate aldolase / (4S)-4-hydroxy-2-oxoglutarate aldolase: KUIN1_11680.

Assimilatory sulfate reduction, sulfate => H2S (module M00176, complete in this genome):
1) Sulfate <=> Adenylyl sulfate. ATP + Sulfate <=> Diphosphate + Adenylyl sulfate (R00529, EC 2.7.7.4). Catalysed by bifunctional enzyme CysN/CysC: cysN (KUIN1_41070); sulfate adenylyltransferase subunit 2: cysD (KUIN1_41090).
2) Adenylyl sulfate <=> 3'-Phosphoadenylyl sulfate. ATP + Adenylyl sulfate <=> ADP + 3'-Phosphoadenylyl sulfate (R00509, EC 2.7.1.25). Catalysed by bifunctional enzyme CysN/CysC: cysN.
3) 3'-Phosphoadenylyl sulfate <=> Sulfite. Thioredoxin + 3'-Phosphoadenylyl sulfate <=> Thioredoxin disulfide + Sulfite + Adenosine 3',5'-bisphosphate (R02021, EC 1.8.4.8). Catalysed by phosphoadenosine phosphosulfate reductase: KUIN1_20660.
4) Sulfite <=> Hydrogen sulfide. Hydrogen sulfide + 3 NADP+ + 3 H2O <=> Sulfite + 3 NADPH + 3 H+ (R00858, EC 1.8.1.2). Catalysed by sulfite reductase (NADPH) flavoprotein alpha-component: KUIN1_42440; sulfite reductase (NADPH) hemoprotein beta-component: KUIN1_24570.

Reductive pentose phosphate cycle (Calvin cycle) (module M00165, partly present):
1) CO2 + D-Ribulose 1,5-bisphosphate <=> 3-Phospho-D-glycerate. Reaction R00024. No gene is listed for this step.
2) 3-Phospho-D-glycerate <=> 3-Phospho-D-glyceroyl phosphate. ATP + 3-Phospho-D-glycerate <=> ADP + 3-Phospho-D-glyceroyl phosphate (R01512, EC 2.7.2.3). Catalysed by phosphoglycerate kinase: pgk (KUIN1_47970).
3) 3-Phospho-D-glyceroyl phosphate <=> D-Glyceraldehyde 3-phosphate. D-Glyceraldehyde 3-phosphate + Orthophosphate + NAD+ <=> 3-Phospho-D-glyceroyl phosphate + NADH + H+ (R01061, EC 1.2.1.12). Catalysed by glyceraldehyde 3-phosphate dehydrogenase (phosphorylating): KUIN1_11520, KUIN1_18860.
4) D-Glyceraldehyde 3-phosphate <=> Glycerone phosphate (R01015, EC 5.3.1.1). Catalysed by triosephosphate isomerase (TIM): tpiA (KUIN1_41660).
5) D-Glyceraldehyde 3-phosphate + Glycerone phosphate <=> D-Fructose 1,6-bisphosphate. D-Fructose 1,6-bisphosphate <=> Glycerone phosphate + D-Glyceraldehyde 3-phosphate (R01068, EC 4.1.2.13). Catalysed by fructose-bisphosphate aldolase, class II: KUIN1_47930.
6) D-Fructose 1,6-bisphosphate <=> D-Fructose 6-phosphate. D-Fructose 1,6-bisphosphate + H2O <=> D-Fructose 6-phosphate + Orthophosphate (R00762, EC 3.1.3.11). Catalysed by fructose-1,6-bisphosphatase I: fbp (KUIN1_03790).
7) D-Fructose 6-phosphate + D-Glyceraldehyde 3-phosphate <=> D-Erythrose 4-phosphate + D-Xylulose 5-phosphate. Reaction R01067 (y4mN, y4mO, KUIN1_47990), as in step 8 of module M00004.
8) D-Erythrose 4-phosphate + Glycerone phosphate <=> Sedoheptulose 1,7-bisphosphate. Sedoheptulose 1,7-bisphosphate <=> Glycerone phosphate + D-Erythrose 4-phosphate (R01829, EC 4.1.2.13). Catalysed by fructose-bisphosphate aldolase, class II: KUIN1_47930.
9) From the product of step 7: D-Erythrose 4-phosphate + D-Fructose 6-phosphate <=> Sedoheptulose 7-phosphate + D-Glyceraldehyde 3-phosphate. Reaction R08575 (tal), as in step 7 of module M00004.
10) From the product of step 8: Sedoheptulose 1,7-bisphosphate <=> Sedoheptulose 7-phosphate. Reaction R01845. No gene is listed for this step.
11) Sedoheptulose 7-phosphate + D-Glyceraldehyde 3-phosphate <=> D-Ribose 5-phosphate + D-Xylulose 5-phosphate. Reaction R01641 (y4mN, y4mO, KUIN1_47990), as in step 6 of module M00004.
12) D-Ribose 5-phosphate <=> D-Ribulose 5-phosphate. Reaction R01056 (rpiA, KUIN1_25560), as in step 5 of module M00004.
13) From the product of step 11: D-Xylulose 5-phosphate <=> D-Ribulose 5-phosphate. Reaction R01529 (KUIN1_46120), as in step 4 of module M00004.
14) D-Ribulose 5-phosphate <=> D-Ribulose 1,5-bisphosphate. Reaction R01523. No gene is listed for this step.

Reductive citrate cycle (Arnon-Buchanan cycle) (module M00173, partly present):
1) Acetyl-CoA <=> Pyruvate. Reaction R01196 or R10866. No gene is listed for this step.
2) Pyruvate <=> Phosphoenolpyruvate. ATP + Pyruvate + H2O <=> AMP + Phosphoenolpyruvate + Orthophosphate (R00199, EC 2.7.9.2). Catalysed by pyruvate, water dikinase: KUIN1_20790.
3) Phosphoenolpyruvate <=> Oxaloacetate. Orthophosphate + Oxaloacetate <=> H2O + Phosphoenolpyruvate + CO2 (R00345, EC 4.1.1.31). Catalysed by phosphoenolpyruvate carboxylase: ppc (KUIN1_14010).
  Alternative to steps 2-3: Pyruvate <=> Oxaloacetate. ATP + Pyruvate + HCO3- <=> ADP + Orthophosphate + Oxaloacetate (R00344, EC 6.4.1.1). Catalysed by pyruvate carboxylase subunit A: KUIN1_51270; pyruvate carboxylase subunit B: KUIN1_51260.
4) Oxaloacetate <=> (S)-Malate. Reaction R00342. No gene is listed for this step.
5) (S)-Malate <=> Fumarate. Reaction R01082 (KUIN1_40070, fumC), as in step 7 of module M00982.
6) Fumarate <=> Succinate. Reaction R02164 (KUIN1_19910, sdhB, KUIN1_19890, KUIN1_19900), as in step 6 of module M00982.
7) Succinate <=> Succinyl-CoA. ATP + Succinate + CoA <=> ADP + Orthophosphate + Succinyl-CoA (R00405, EC 6.2.1.5). Catalysed by succinyl-CoA synthetase alpha subunit: KUIN1_19970; succinyl-CoA synthetase beta subunit: sucC (KUIN1_19960).
8) Succinyl-CoA <=> 2-Oxoglutarate. Reaction R01197. No gene is listed for this step.
9) 2-Oxoglutarate <=> Isocitrate. Isocitrate + NADP+ <=> 2-Oxoglutarate + CO2 + NADPH + H+ (R00267, EC 1.1.1.42). Catalysed by isocitrate dehydrogenase: KUIN1_31400.
10) Isocitrate <=> cis-Aconitate. Isocitrate <=> cis-Aconitate + H2O (R01900, EC 4.2.1.3). Catalysed by aconitate hydratase: KUIN1_33670; aconitate hydratase 2 / 2-methylisocitrate dehydratase: KUIN1_17120.
11) cis-Aconitate <=> Citrate. Citrate <=> cis-Aconitate + H2O (R01325, EC 4.2.1.3). Catalysed by aconitate hydratase: KUIN1_33670; aconitate hydratase 2 / 2-methylisocitrate dehydratase: KUIN1_17120.
12) Citrate <=> (3S)-Citryl-CoA. Reaction R01322. No gene is listed for this step.
13) (3S)-Citryl-CoA <=> Oxaloacetate + Acetyl-CoA. Reaction R00354. No gene is listed for this step.

Lysine degradation, bacteria, L-lysine => D-lysine => succinate (module M00960, partly present):
1) L-Lysine <=> D-Lysine. Reaction R00460. No gene is listed for this step.
2) D-Lysine <=> 6-Amino-2-oxohexanoate. Reaction R13034. No gene is listed for this step.
3) 6-Amino-2-oxohexanoate => Delta1-Piperideine-2-carboxylate. 6-Amino-2-oxohexanoate <=> Delta1-Piperideine-2-carboxylate + H2O (R04175). Non-enzymatic.
4) Delta1-Piperideine-2-carboxylate <=> L-Pipecolate. L-Pipecolate + NADP+ <=> Delta1-Piperideine-2-carboxylate + NADPH + H+ (R02203, EC 1.5.1.21). Catalysed by delta1-piperideine-2-carboxylate reductase: KUIN1_21340.
5) L-Pipecolate <=> (S)-2,3,4,5-Tetrahydropyridine-2-carboxylate. (S)-2,3,4,5-Tetrahydropyridine-2-carboxylate <=> L-Pipecolate (R08414). Catalysed by L-pipecolate oxidase: KUIN1_34810.
6) (S)-2,3,4,5-Tetrahydropyridine-2-carboxylate => L-2-Aminoadipate 6-semialdehyde. Reaction R02317. No gene is listed for this step.
7) L-2-Aminoadipate 6-semialdehyde <=> L-2-Aminoadipate (R13037). Catalysed by L-aminoadipate-semialdehyde dehydrogenase: KUIN1_34820.
8) L-2-Aminoadipate <=> 2-Oxoadipate. L-2-Aminoadipate + 2-Oxoglutarate <=> 2-Oxoadipate + L-Glutamate (R01939, EC 2.6.1.39). Catalysed by 2-aminoadipate transaminase: KUIN1_34830.
9) 2-Oxoadipate <=> (R)-2-Hydroxyglutarate. 2-Oxoadipate + Oxygen <=> (R)-2-Hydroxyglutarate + CO2 (R13011, EC 1.13.11.93). Catalysed by 2-oxoadipate dioxygenase/decarboxylase: KUIN1_34840.
10) (R)-2-Hydroxyglutarate <=> 2-Oxoglutarate (R13036, EC 1.1.-.-). Catalysed by (R)-2-hydroxyglutarate dehydrogenase: KUIN1_25320.
11) 2-Oxoglutarate <=> Succinate. Reaction R12216. No gene is listed for this step.

Ectoine biosynthesis, aspartate => ectoine (module M00033, partly present):
1) L-Aspartate <=> 4-Phospho-L-aspartate. ATP + L-Aspartate <=> ADP + 4-Phospho-L-aspartate (R00480, EC 2.7.2.4). Catalysed by aspartate kinase: KUIN1_35200.
2) 4-Phospho-L-aspartate <=> L-Aspartate 4-semialdehyde. L-Aspartate 4-semialdehyde + Orthophosphate + NADP+ <=> 4-Phospho-L-aspartate + NADPH + H+ (R02291, EC 1.2.1.11). Catalysed by aspartate-semialdehyde dehydrogenase: asd (KUIN1_19700).
3) L-Aspartate 4-semialdehyde <=> L-2,4-Diaminobutanoate. L-Glutamate + L-Aspartate 4-semialdehyde <=> 2-Oxoglutarate + L-2,4-Diaminobutanoate (R06977, EC 2.6.1.76). Catalysed by diaminobutyrate-2-oxoglutarate transaminase: KUIN1_19140, KUIN1_19310, KUIN1_25680, KUIN1_26100.
4) L-2,4-Diaminobutanoate <=> N(gamma)-Acetyldiaminobutyrate. Reaction R06978. No gene is listed for this step.
5) N(gamma)-Acetyldiaminobutyrate <=> Ectoine. N(gamma)-Acetyldiaminobutyrate <=> H2O + Ectoine (R06979, EC 4.2.1.108). Catalysed by L-ectoine synthase: ectC (KUIN1_03390).

Assimilatory nitrate reduction, nitrate => ammonia (module M00531, partly present):
1) Nitrate <=> Nitrite. Nitrite + Acceptor + H2O <=> Nitrate + Reduced acceptor (R00798, EC 1.7.99.-). Catalysed by assimilatory nitrate reductase catalytic subunit: KUIN1_20880.
2) Nitrite <=> Ammonia. Ammonia + 3 NAD+ + 2 H2O <=> Nitrite + 3 NADH + 3 H+ (R00787, EC 1.7.1.15). Catalysed by nitrite reductase (NADH) large subunit: KUIN1_20890, KUIN1_30490; nitrite reductase (NADH) small subunit: KUIN1_30500.

Further reactions:
  Acetyl-CoA <=> Malonyl-CoA. ATP + Acetyl-CoA + HCO3- <=> ADP + Orthophosphate + Malonyl-CoA (R00742, EC 6.4.1.2). Catalysed by acetyl-CoA carboxylase, biotin carboxylase subunit: accC-1 (KUIN1_27020), KUIN1_44010; acetyl-CoA carboxylase carboxyl transferase subunit alpha: accA (KUIN1_14420); acetyl-CoA carboxylase carboxyl transferase subunit beta: accD (KUIN1_16470); acetyl-CoA carboxylase biotin carboxyl carrier protein: KUIN1_26990, KUIN1_27030, KUIN1_44000; acetyl-CoA/propionyl-CoA/long-chain acyl-CoA carboxylase, biotin carboxylase, biotin carboxyl carrier protein: KUIN1_05110.
  3-Hydroxypropionyl-CoA <=> Propenoyl-CoA. 3-Hydroxypropionyl-CoA <=> Propenoyl-CoA + H2O (R03045, EC 4.2.1.17). Catalysed by enoyl-CoA hydratase: KUIN1_29490; 3-hydroxyacyl-CoA dehydrogenase / enoyl-CoA hydratase / 3-hydroxybutyryl-CoA epimerase / enoyl-CoA isomerase: fadB.
  Propenoyl-CoA <=> Propanoyl-CoA. Propanoyl-CoA + NADP+ <=> Propenoyl-CoA + NADPH + H+ (R00919, EC 1.3.1.-). Catalysed by acrylyl-CoA reductase (NADPH): KUIN1_27470.
  Propanoyl-CoA <=> (S)-Methylmalonyl-CoA. ATP + Propanoyl-CoA + HCO3- <=> ADP + Orthophosphate + (S)-Methylmalonyl-CoA (R01859, EC 6.4.1.3). Catalysed by acetyl-CoA/propionyl-CoA/long-chain acyl-CoA carboxylase, biotin carboxylase, biotin carboxyl carrier protein: KUIN1_05110.
  2-Hydroxymuconate <=> gamma-Oxalocrotonate (R03966, EC 5.3.2.6). Catalysed by 4-oxalocrotonate tautomerase: KUIN1_28640.
  4-Hydroxy-2-oxopentanoate <=> Pyruvate + Acetaldehyde. Acetaldehyde + Pyruvate <=> 4-Hydroxy-2-oxopentanoate (R00750, EC 4.1.3.39). Catalysed by 4-hydroxy 2-oxovalerate aldolase: KUIN1_29910.
  2-Hydroxy-5-methyl-cis,cis-muconate <=> 2-Oxo-5-methyl-cis-muconate (R05389, EC 5.3.2.6). Catalysed by 4-oxalocrotonate tautomerase: KUIN1_28640.
  (R)-3-Hydroxybutanoyl-CoA <=> Crotonoyl-CoA. (R)-3-Hydroxybutanoyl-CoA <=> Crotonoyl-CoA + H2O (R03027, EC 4.2.1.55). Catalysed by 3-hydroxybutyryl-CoA dehydratase: KUIN1_38000.
  Oxaloacetate + Acetyl-CoA <=> Citrate. Citrate + CoA <=> Acetyl-CoA + H2O + Oxaloacetate (R00351, EC 2.3.3.1, 2.3.3.5). Catalysed by citrate synthase: KUIN1_19880; 2-methylcitrate synthase: KUIN1_20740.
  Isocitrate <=> Oxalosuccinate. Isocitrate + NADP+ <=> Oxalosuccinate + NADPH + H+ (R01899, EC 1.1.1.42). Catalysed by isocitrate dehydrogenase: KUIN1_31400.
  Oxalosuccinate <=> 2-Oxoglutarate. Oxalosuccinate <=> 2-Oxoglutarate + CO2 (R00268, EC 1.1.1.42). Catalysed by isocitrate dehydrogenase: KUIN1_31400.
  2-Oxoglutarate <=> L-Glutamate. L-Glutamate + NADP+ + H2O <=> 2-Oxoglutarate + Ammonia + NADPH + H+ (R00248, EC 1.4.1.13). Catalysed by glutamate synthase (NADPH) large chain: gltB (KUIN1_04200); glutamate synthase (NADPH) small chain: gltD (KUIN1_04210).
  Glycine <=> L-Serine. 5,10-Methylenetetrahydrofolate + Glycine + H2O <=> Tetrahydrofolate + L-Serine (R00945, EC 2.1.2.1). Catalysed by glycine hydroxymethyltransferase: glyA1 (KUIN1_42700), glyA2 (KUIN1_47170).
  Hydroxypyruvate <=> D-Glycerate. D-Glycerate + NAD+ <=> Hydroxypyruvate + NADH + H+ (R01388, EC 1.1.1.81). Catalysed by glyoxylate/hydroxypyruvate/2-ketogluconate reductase: KUIN1_10820; glyoxylate/hydroxypyruvate reductase: KUIN1_01420.
  D-Glycerate <=> 2-Phospho-D-glycerate. D-Glycerate + ATP <=> 2-Phospho-D-glycerate + ADP (R08572, EC 2.7.1.165). Catalysed by glycerate 2-kinase: KUIN1_30650.
  2-Phospho-D-glycerate <=> Phosphoenolpyruvate. 2-Phospho-D-glycerate <=> Phosphoenolpyruvate + H2O (R00658, EC 4.2.1.11). Catalysed by enolase 1/2/3: eno1 (KUIN1_14470).
  p-Tolualdehyde <=> Toluate. p-Tolualdehyde + NADP+ + H2O <=> Toluate + NADPH + H+ (R05289, EC 1.2.1.28). Catalysed by benzaldehyde dehydrogenase (NAD): KUIN1_27280.
  2-Methylbenzaldehyde <=> o-Toluate. 2-Methylbenzaldehyde + NADP+ + H2O <=> o-Toluate + NADPH + H+ (R05663, EC 1.2.1.28). Catalysed by benzaldehyde dehydrogenase (NAD): KUIN1_27280.
  3-Methylbenzaldehyde <=> m-Methylbenzoate. 3-Methylbenzaldehyde + NADP+ + H2O <=> m-Methylbenzoate + NADPH + H+ (R05664, EC 1.2.1.28). Catalysed by benzaldehyde dehydrogenase (NAD): KUIN1_27280.
  5-Carboxy-2-pentenoyl-CoA <=> (3S)-3-Hydroxyadipyl-CoA. 5-Carboxy-2-pentenoyl-CoA + H2O <=> (3S)-3-Hydroxyadipyl-CoA (R06942, EC 4.2.1.17). Catalysed by enoyl-CoA hydratase: KUIN1_29490; 3-hydroxyacyl-CoA dehydrogenase / enoyl-CoA hydratase / 3-hydroxybutyryl-CoA epimerase / enoyl-CoA isomerase: fadB.
  (3S)-3-Hydroxyadipyl-CoA <=> 3-Oxoadipyl-CoA. (3S)-3-Hydroxyadipyl-CoA + NAD+ <=> 3-Oxoadipyl-CoA + NADH + H+ (R06941, EC 1.1.1.35). Catalysed by 3-hydroxyacyl-CoA dehydrogenase / enoyl-CoA hydratase / 3-hydroxybutyryl-CoA epimerase / enoyl-CoA isomerase: fadB.
  3-Oxoadipyl-CoA <=> Succinyl-CoA. Succinyl-CoA + Acetyl-CoA <=> CoA + 3-Oxoadipyl-CoA (R00829, EC 2.3.1.16, 2.3.1.174). Catalysed by acetyl-CoA acyltransferase: fadA; 3-oxoadipyl-CoA thiolase: KUIN1_39870.
  Acetyl phosphate <=> Acetyl-CoA. Acetyl-CoA + Orthophosphate <=> CoA + Acetyl phosphate (R00230, EC 2.3.1.8). Catalysed by phosphate acetyltransferase: KUIN1_10460.
  Acetate <=> Acetyl-CoA. ATP + Acetate + CoA <=> AMP + Diphosphate + Acetyl-CoA (R00235, EC 6.2.1.1). Catalysed by acetyl-CoA synthetase: acsA (KUIN1_35370).
  10-Formyltetrahydrofolate <=> 5,10-Methenyltetrahydrofolate. 5,10-Methenyltetrahydrofolate + H2O <=> 10-Formyltetrahydrofolate + H+ (R01655, EC 3.5.4.9). Catalysed by methylenetetrahydrofolate dehydrogenase (NADP+) / methenyltetrahydrofolate cyclohydrolase: folD1 (KUIN1_17290), folD2 (KUIN1_22210).
  5,10-Methenyltetrahydrofolate <=> 5,10-Methylenetetrahydrofolate. 5,10-Methylenetetrahydrofolate + NADP+ <=> 5,10-Methenyltetrahydrofolate + NADPH (R01220, EC 1.5.1.5). Catalysed by methylenetetrahydrofolate dehydrogenase (NADP+) / methenyltetrahydrofolate cyclohydrolase: folD1, folD2.
  5,10-Methylenetetrahydrofolate <=> 5-Methyltetrahydrofolate. 5-Methyltetrahydrofolate + NAD+ <=> 5,10-Methylenetetrahydrofolate + NADH + H+ (R07168, EC 1.5.1.54). Catalysed by methylenetetrahydrofolate reductase (NADH): KUIN1_04700.
  D-Galactonate <=> 2-Dehydro-3-deoxy-D-galactonate. D-Galactonate <=> 2-Dehydro-3-deoxy-D-galactonate + H2O (R03033, EC 4.2.1.6). Catalysed by galactonate dehydratase: KUIN1_19730.
  2-Dehydro-3-deoxy-D-gluconate <=> 2-Dehydro-3-deoxy-6-phospho-D-gluconate. ATP + 2-Dehydro-3-deoxy-D-gluconate <=> ADP + 2-Dehydro-3-deoxy-6-phospho-D-gluconate (R01541, EC 2.7.1.45). Catalysed by 2-dehydro-3-deoxygluconokinase: KUIN1_25100.
  3-Oxopropanoate <=> Acetyl-CoA. 3-Oxopropanoate + CoA + NAD+ <=> Acetyl-CoA + CO2 + NADH + H+ (R00705, EC 1.2.1.18, 1.2.1.27). Catalysed by malonate-semialdehyde dehydrogenase (acetylating) / methylmalonate-semialdehyde dehydrogenase: KUIN1_06930, KUIN1_07030, KUIN1_32310.
  3-Oxopropanoate <=> Acetyl-CoA. 3-Oxopropanoate + CoA + NADP+ <=> Acetyl-CoA + CO2 + NADPH + H+ (R00706, EC 1.2.1.18). Catalysed by malonate-semialdehyde dehydrogenase (acetylating) / methylmalonate-semialdehyde dehydrogenase: KUIN1_06930, KUIN1_07030, KUIN1_32310.
  Oxaloacetate <=> Phosphoenolpyruvate. ATP + Oxaloacetate <=> ADP + Phosphoenolpyruvate + CO2 (R00341, EC 4.1.1.49). Catalysed by phosphoenolpyruvate carboxykinase (ATP): pckA (KUIN1_01570).
  (S)-Malate <=> Pyruvate + CO2. (S)-Malate + NADP+ <=> Pyruvate + CO2 + NADPH + H+ (R00216, EC 1.1.1.40). Catalysed by malate dehydrogenase (oxaloacetate-decarboxylating)(NADP+): KUIN1_04100.
  2-Oxo-2,3-dihydrofuran-5-acetate <=> 3-Oxoadipate. 2-Oxo-2,3-dihydrofuran-5-acetate + H2O <=> 3-Oxoadipate (R02991, EC 3.1.1.24). Catalysed by 3-oxoadipate enol-lactonase: KUIN1_00350, KUIN1_29230.
  3-(Methylthio)propanoyl-CoA <=> 3-(Methylthio)acryloyl-CoA. 3-(Methylthio)propanoyl-CoA + Acceptor <=> 3-(Methylthio)acryloyl-CoA + Reduced acceptor (R11130, EC 1.3.99.41). Catalysed by 3-(methylsulfanyl)propanoyl-CoA dehydrogenase: KUIN1_46820, KUIN1_46840.
  Benzaldehyde <=> Benzoate. Benzaldehyde + NAD+ + H2O <=> Benzoate + NADH + H+ (R01419, EC 1.2.1.28). Catalysed by benzaldehyde dehydrogenase (NAD): KUIN1_27280.
  Acetaldehyde <=> Acetate. Acetaldehyde + NAD+ + H2O <=> Acetate + NADH + H+ (R00710, EC 1.2.1.3). Catalysed by aldehyde dehydrogenase (NAD+): KUIN1_33640, KUIN1_34890.
  Acetaldehyde <=> Acetate. Acetaldehyde + NADP+ + H2O <=> Acetate + NADPH + H+ (R00711, EC 1.2.1.-). Catalysed by aldehyde dehydrogenase: KUIN1_06430.
  Glycolate <=> Glyoxylate. Glycolate + NADP+ <=> Glyoxylate + NADPH + H+ (R00465, EC 1.1.1.79). Catalysed by glyoxylate/hydroxypyruvate/2-ketogluconate reductase: KUIN1_10820; glyoxylate/hydroxypyruvate reductase: KUIN1_01420.
  Glycolate <=> Glyoxylate. Glycolate + Oxygen <=> Glyoxylate + Hydrogen peroxide (R00475, EC 1.1.3.15). Catalysed by glycolate dehydrogenase FAD-linked subunit: KUIN1_32910; glycolate dehydrogenase FAD-binding subunit: glcE (KUIN1_32920); glycolate dehydrogenase iron-sulfur subunit: KUIN1_32930.
  Glycolate <=> Glyoxylate. Glycolate + Acceptor <=> Glyoxylate + Reduced acceptor (R00476, EC 1.1.99.14). Catalysed by glycolate dehydrogenase FAD-linked subunit: KUIN1_32910; glycolate dehydrogenase FAD-binding subunit: glcE; glycolate dehydrogenase iron-sulfur subunit: KUIN1_32930.
  Succinate <=> Succinyl-CoA. Succinyl-CoA + Acetate <=> Acetyl-CoA + Succinate (R10343, EC 2.8.3.18). Catalysed by succinyl-CoA:acetate CoA-transferase: KUIN1_50840.
  Fumarate + Acetoacetate <=> 4-Fumarylacetoacetate. Acetoacetate + Fumarate <=> 4-Fumarylacetoacetate + H2O (R01364, EC 3.7.1.2). Catalysed by fumarylacetoacetase: KUIN1_32840.
  (S)-Malate <=> Glyoxylate. (S)-Malate + CoA <=> Acetyl-CoA + H2O + Glyoxylate (R00472, EC 2.3.3.9). Catalysed by malate synthase: glcB (KUIN1_47040).
  Pyruvate <=> Phosphoenolpyruvate. ATP + Pyruvate <=> ADP + Phosphoenolpyruvate (R00200, EC 2.7.1.40). Catalysed by pyruvate kinase: KUIN1_40050.
  Pyruvate <=> Acetyl-CoA. Pyruvate + CoA + NAD+ <=> Acetyl-CoA + CO2 + NADH + H+ (R00209, EC 1.2.1.104). Catalysed by pyruvate dehydrogenase E1 component: KUIN1_05290, KUIN1_16070; dihydrolipoyl dehydrogenase: KUIN1_19950; pyruvate dehydrogenase E2 component (dihydrolipoyllysine-residue acetyltransferase): KUIN1_05280.
  Succinate semialdehyde <=> Succinate. Succinate semialdehyde + NAD+ + H2O <=> Succinate + NADH + H+ (R00713, EC 1.2.1.16, 1.2.1.24). Catalysed by succinate-semialdehyde dehydrogenase / glutarate-semialdehyde dehydrogenase: gabD, KUIN1_01430, KUIN1_24060; succinate-semialdehyde dehydrogenase: KUIN1_23870.
  Succinate semialdehyde <=> Succinate. Succinate semialdehyde + NADP+ + H2O <=> Succinate + NADPH + H+ (R00714, EC 1.2.1.16, 1.2.1.79). Catalysed by succinate-semialdehyde dehydrogenase / glutarate-semialdehyde dehydrogenase: gabD, KUIN1_01430, KUIN1_24060; succinate-semialdehyde dehydrogenase: KUIN1_23870.
  L-Glutamate <=> L-Glutamine. 2 L-Glutamate + NADP+ <=> L-Glutamine + 2-Oxoglutarate + NADPH + H+ (R00114, EC 1.4.1.13). Catalysed by glutamate synthase (NADPH) large chain: gltB; glutamate synthase (NADPH) small chain: gltD.
  L-Glutamate <=> 2-Oxoglutarate. L-Glutamate + NAD+ + H2O <=> 2-Oxoglutarate + Ammonia + NADH + H+ (R00243, EC 1.4.1.2). Catalysed by glutamate dehydrogenase: KUIN1_17060.
  2-Oxoglutarate <=> Succinyl-CoA. 2-Oxoglutarate + CoA + NAD+ <=> Succinyl-CoA + CO2 + NADH + H+ (R08549, EC 1.2.1.105). Catalysed by 2-oxoglutarate dehydrogenase E1 component: sucA (KUIN1_19930); dihydrolipoyl dehydrogenase: KUIN1_19950; 2-oxoglutarate dehydrogenase E2 component (dihydrolipoamide succinyltransferase): KUIN1_19940.
  4-Aminobutanoate <=> Succinate semialdehyde. 4-Aminobutanoate + 2-Oxoglutarate <=> Succinate semialdehyde + L-Glutamate (R01648, EC 2.6.1.19). Catalysed by 4-aminobutyrate aminotransferase / (S)-3-amino-2-methylpropionate transaminase / 5-aminovalerate transaminase: KUIN1_01410; 5-aminovalerate/4-aminobutyrate aminotransferase: KUIN1_00950.
  L-Glutamate <=> L-Glutamyl-tRNA(Glu). tRNA(Glu) + L-Glutamate + ATP <=> L-Glutamyl-tRNA(Glu) + Diphosphate + AMP (R05578, EC 6.1.1.17). Catalysed by glutamyl-tRNA synthetase: gltX (KUIN1_19610).
  L-Glutamyl-tRNA(Glu) <=> (S)-4-Amino-5-oxopentanoate. L-Glutamyl-tRNA(Glu) + NADPH + H+ <=> (S)-4-Amino-5-oxopentanoate + tRNA(Glu) + NADP+ (R04109, EC 1.2.1.70). Catalysed by glutamyl-tRNA reductase: hemA (KUIN1_09880).
  (S)-4-Amino-5-oxopentanoate <=> 5-Aminolevulinate. 5-Aminolevulinate <=> (S)-4-Amino-5-oxopentanoate (R02272, EC 5.4.3.8). Catalysed by glutamate-1-semialdehyde 2,1-aminomutase: hemL (KUIN1_43410).
